Phenylobacterium-zucineum (paromita98/RECONSTRUCTION-OF-GENOME-SCALE-METABOLIC-MODEL): fatty acid beta-oxidation (peroxisome, yeast)
Organism: Phenylobacterium zucineum
24 reactions and 3 genes.

- CoA + 3-Oxoadipyl-CoA => Acetyl-CoA + Succinyl-CoA in the cytosol. Succinyl-CoA:acetyl-CoA C-acyltransferase (EC 2.3.1.9, 2.3.1.16), encoded by NC_011144_1_3651537_3652730 or NC_011144_1_438649_439815.
- Acetyl-CoA + Propionyl-CoA <=> CoA + 2-Methylacetoacetyl-CoA in the cytosol. acetyl-CoA:propanoyl-CoA 2-C-acetyltransferase (EC 2.3.1.9, 2.3.1.16), encoded by NC_011144_1_3651537_3652730 or NC_011144_1_438649_439815.
- Acetyl-CoA + Butyryl-CoA <=> CoA + 3-Oxohexanoyl-CoA in the cytosol. butanoyl-CoA:acetyl-CoA C-butanoyltransferase (EC 2.3.1.9, 2.3.1.16), encoded by NC_011144_1_3651537_3652730 or NC_011144_1_438649_439815.
- Acetyl-CoA + Octanoyl-CoA <=> CoA + 3-Oxodecanoyl-CoA in the cytosol. Octanoyl-CoA:acetyl-CoA C-acyltransferase (EC 2.3.1.9, 2.3.1.16), encoded by NC_011144_1_3651537_3652730 or NC_011144_1_438649_439815.
- Acetyl-CoA + Myristoyl-CoA <=> CoA + 3-Oxopalmitoyl-CoA in the cytosol. myristoyl-CoA:acetylCoA C-myristoyltransferase (EC 2.3.1.9, 2.3.1.16), encoded by NC_011144_1_3651537_3652730 or NC_011144_1_438649_439815.
- Acetyl-CoA + Decanoyl-CoA <=> CoA + 3-Oxododecanoyl-CoA in the cytosol. Decanoyl-CoA:acetyl-CoA C-acyltransferase (EC 2.3.1.9, 2.3.1.16), encoded by NC_011144_1_3651537_3652730 or NC_011144_1_438649_439815.
- Acetyl-CoA + Hexanoyl-CoA <=> CoA + 3-Oxooctanoyl-CoA in the cytosol. Hexanoyl-CoA:acetyl-CoA C-acyltransferase (EC 2.3.1.9, 2.3.1.16), encoded by NC_011144_1_3651537_3652730 or NC_011144_1_438649_439815.
- CoA + Benzoyl acetyl-CoA <=> H+ + Acetyl-CoA + Benzoyl-CoA in the cytosol. rxn03796 (EC 2.3.1.9, 2.3.1.16), encoded by NC_011144_1_3651537_3652730 or NC_011144_1_438649_439815.
- Acetyl-CoA + Acyl-CoA <=> CoA + 3-Oxoacyl-CoA in the cytosol. Acyl-CoA:acetyl-CoA C-acyltransferase (EC 2.3.1.9, 2.3.1.16), encoded by NC_011144_1_3651537_3652730 or NC_011144_1_438649_439815.
- Acetyl-CoA + Lauroyl-CoA <=> CoA + 3-Oxotetradecanoyl-CoA in the cytosol. Lauroyl-CoA:acetyl-CoA C-acyltransferase (EC 2.3.1.9, 2.3.1.16), encoded by NC_011144_1_3651537_3652730 or NC_011144_1_438649_439815.
- Acetyl-CoA + OPC6-CoA <=> CoA + 3-Oxo-OPC8-CoA in the cytosol. rxn07681 (EC 2.3.1.9, 2.3.1.16), encoded by NC_011144_1_3651537_3652730 or NC_011144_1_438649_439815.
- Acetyl-CoA + OPC4-CoA <=> CoA + 3-Oxo-OPC6-CoA in the cytosol. rxn07685 (EC 2.3.1.9, 2.3.1.16), encoded by NC_011144_1_3651537_3652730 or NC_011144_1_438649_439815.
- Acetyl-CoA + (+)-7-Isojasmonic acid CoA <=> CoA + 3-Oxo-OPC4-CoA in the cytosol. rxn07689 (EC 2.3.1.9, 2.3.1.16), encoded by NC_011144_1_3651537_3652730 or NC_011144_1_438649_439815.
- Acetyl-CoA + (4Z,7Z,10Z,13Z,16Z,19Z)-Docosahexaenoyl-CoA <=> CoA + (6Z,9Z,12Z,15Z,18Z,21Z)-3-Oxotetracosahexa-6,9,12,15,18,21-enoyl-CoA in the cytosol. rxn07727 (EC 2.3.1.9, 2.3.1.16), encoded by NC_011144_1_3651537_3652730 or NC_011144_1_438649_439815.
- Acetyl-CoA + (4Z,7Z,10Z,13Z,16Z)-Docosapentaenoyl-CoA <=> CoA + (6Z,9Z,12Z,15Z,18Z)-3-Oxotetracosapenta-6,9,12,15,18-enoyl-CoA in the cytosol. rxn07743 (EC 2.3.1.9, 2.3.1.16), encoded by NC_011144_1_3651537_3652730 or NC_011144_1_438649_439815.
- CoA + 7-Methyl-3-oxo-6-octenoyl-CoA <=> Acetyl-CoA + 5-Methylhex-4-enoyl-CoA in the cytosol. 7-methyl-3-oxo-6-octenoyl-CoA:acetyl-CoA C-acyltransferase (EC 2.3.1.9, 2.3.1.16), encoded by NC_011144_1_3651537_3652730 or NC_011144_1_438649_439815.
- CoA + 5-Methyl-3-oxo-4-hexenoyl-CoA <=> H+ + Acetyl-CoA + Dimethylacryloyl-CoA in the cytosol. 3-methylcrotonyl-CoA:acetyl-CoA C-acyltransferase (EC 2.3.1.9, 2.3.1.16), encoded by NC_011144_1_3651537_3652730 or NC_011144_1_438649_439815.
- CoA + 3alpha,7alpha-Dihydroxy-5beta-24-oxocholestanoyl-CoA => Propionyl-CoA + Chenodeoxyglycocholoyl-CoA in the cytosol. acetyl-CoA C-acyltransferase, putative / 3-ketoacyl-CoA thiolase, putative (EC 2.3.1.9, 2.3.1.16), encoded by NC_011144_1_3651537_3652730 or NC_011144_1_438649_439815.
- CoA + 3-Oxostearoyl-CoA => H+ + Acetyl-CoA + Palmitoyl-CoA in the cytosol. 3-ketoacyl-CoA thiolase (EC 2.3.1.9, 2.3.1.16), encoded by NC_011144_1_3651537_3652730 or NC_011144_1_438649_439815.
- O2 + Palmitoyl-CoA => H2O2 + (2E)-Hexadecenoyl-CoA in the cytosol. acyl-CoA oxidase (hexadecanoyl-CoA), peroxisomal (EC 1.3.3.6), encoded by NC_011144_1_287125_285953.
- H+ + O2 + strcoa => H2O2 + (2E)-Octadecenoyl-CoA in the cytosol. acyl-CoA oxidase (octadecanoyl-CoA), peroxisomal (EC 1.3.3.6), encoded by NC_011144_1_287125_285953.
- O2 + Myristoyl-CoA => H2O2 + (2E)-Tetradecenoyl-CoA in the cytosol. acyl-CoA oxidase (EC 1.3.3.6), encoded by NC_011144_1_287125_285953.
- O2 + Lauroyl-CoA => H2O2 + (2E)-Dodecenoyl-CoA in the cytosol. acyl-CoA oxidase (dodecanoyl-CoA), peroxisomal (EC 1.3.3.6), encoded by NC_011144_1_287125_285953.
- O2 + Decanoyl-CoA => H2O2 + (2E)-Decenoyl-CoA in the cytosol. acyl-CoA oxidase (decanoyl-CoA), peroxisomal (EC 1.3.3.6), encoded by NC_011144_1_287125_285953.

Genes: NC_011144_1_3651537_3652730, NC_011144_1_438649_439815, NC_011144_1_287125_285953